Folate Metabolism in Lactiplantibacillus plantarum WCFS1
Subsystem of iBT721_standlized (Lactobacillus_reuteri_MM41A_GEM), a genome-scale metabolic model of Lactiplantibacillus plantarum WCFS1. It holds 10 reactions and 7 genes.
The model file names no subsystems; reactions are grouped by the subsystem or pathway that their identifiers have in BiGG, VMH, KEGG or MetaCyc, so a group may be only a fragment of its pathway.

reaction | equation | compartment | EC | gene rule | PMID
FOLR2: dihydrofolate reductase | 7,8-Dihydrofolate + Nicotinamide adenine dinucleotide phosphate ⇌ Folate + Nicotinamide adenine dinucleotide phosphate - reduced | cytosol | 1.5.1.3 | - | -
FTHFCL: 5 formyltetrahydrofolate cyclo ligase | 5_Formyltetrahydrofolate + ATP(4-) → ADP + 5,10-Methenyltetrahydrofolate + hydrogenphosphate | cytosol | 6.3.3.2 | lp_1570 | -
MTHFC: methenyltetrahydrofolate cyclohydrolase | H2O + 5,10-Methenyltetrahydrofolate ⇌ 10-Formyltetrahydrofolate + proton | cytosol | 1.5.1.15, 3.5.4.9 | lp_1599 | -
MTHFD: methylenetetrahydrofolate dehydrogenase NADP | 5,10-Methylenetetrahydrofolate + Nicotinamide adenine dinucleotide phosphate ⇌ 5,10-Methenyltetrahydrofolate + Nicotinamide adenine dinucleotide phosphate - reduced | cytosol | 1.5.1.5 | lp_1599 | -
FTHFLi: formate tetrahydrofolate ligase | ATP(4-) + Formate + 5,6,7,8-Tetrahydrofolate → 10-Formyltetrahydrofolate + ADP + hydrogenphosphate | cytosol | 6.3.4.3 | lp_1779 | -
GCALDD: Glycolaldehyde dehydrogenase | Glycolaldehyde + H2O + Nicotinamide adenine dinucleotide → Glycolate + 2 proton + Nicotinamide adenine dinucleotide - reduced | cytosol | 1.2.1.21 | - | -
HPPK: 2 amino 4 hydroxy 6 hydroxymethyldihydropteridine diphosphokinase | 2-Amino-4-hydroxy-6-hydroxymethyl-7,8-dihydropteridine + ATP(4-) → 2-Amino-4-hydroxy-6-hydroxymethyl-7,8-dihydropteridine diphosphate + AMP + proton | cytosol | - | lp_3298 | -
FOLD3: dihydropteroate synthase | 2-Amino-4-hydroxy-6-hydroxymethyl-7,8-dihydropteridine diphosphate + 4-Aminobenzoate → Dihydropteroate + Diphosphate | cytosol | 2.5.1.15 | lp_3294 | -
MTHFR3: methylenetetrahydrofolate reductase NADPH2 | 5-Methyltetrahydrofolate + Nicotinamide adenine dinucleotide phosphate ⇌ 2 proton + 5,10-Methylenetetrahydrofolate + Nicotinamide adenine dinucleotide phosphate - reduced | cytosol | 1.5.1.20 | - | -
THFGLUS: TetrahydrofolateL glutamate gamma ligase ADP forming | ATP(4-) + L-Glutamate + 5,6,7,8-Tetrahydrofolate ⇌ ADP + proton + hydrogenphosphate + Tetrahydrofolyl-[Glu](2) | cytosol | 6.3.2.17 | lp_3296 or lp_2321 | -

Genes: lp_3294, lp_1570, lp_1779, lp_3298, lp_1599, lp_3296, lp_2321